Path2Models BMID000000140704: Glycine, serine and threonine metabolism
Organism: Mycobacterium sp. (strain MCS)
41 reactions and 83 genes.
The model assigns no subsystems; reactions are grouped by the KEGG pathway of their KEGG reaction, so a group may be only a fragment of its pathway. Arrows are two-way because the pipeline did not curate directions.

1. Ectoine hydro-lyase, EC 4.2.1.108
   H2O + ectoine zwitterion <-> N(4)-acetyl-L-2,4-diaminobutyric acid zwitterion  (intracellular)
   Genes: Mmcs_4192 or MetaCyc_GHQ8_4234_MONOMER
   KEGG R06979

2. L-2,4-diaminobutyrate acetyltransferase, EC 2.3.1.178
   H(+) + CoA + N(4)-acetyl-L-2,4-diaminobutyric acid zwitterion <-> acetyl-CoA(4-) + L-2,4-diazaniumylbutyrate  (intracellular)
   Genes: Mmcs_4190 or MetaCyc_GHQ8_4232_MONOMER
   KEGG R06978

3. L-2,4-diaminobutyrate:2-oxoglutarate 4-aminotransferase, EC 2.6.1.-, 2.6.1.76
   2-oxoglutarate + L-2,4-diazaniumylbutyrate <-> L-aspartate 4-semialdehyde + L-glutamate  (intracellular)
   Genes: Mmcs_4191 or MetaCyc_GHQ8_4233_MONOMER
   KEGG R06977

4. L-Aspartate-4-semialdehyde:NADP+ oxidoreductase (phosphorylating), EC 1.2.1.11
   H(+) + 4-phosphonato-L-aspartic acid(2-) + NADPH <-> L-aspartate 4-semialdehyde + NADP(+) + phosphate  (intracellular)
   Genes: Mmcs_4888 or MetaCyc_GHQ8_4942_MONOMER
   KEGG R02291

5. L-Homoserine:NAD+ oxidoreductase, EC 1.1.1.3
   H(+) + NADH(2-) + L-aspartate 4-semialdehyde <-> L-homoserine zwitterion + NAD(+)  (intracellular)
   Genes: Mmcs_3896
   KEGG R01773

6. ATP:L-homoserine O-phosphotransferase, EC 2.7.1.39
   H(+) + O-phosphonato-L-homoserine(2-) + ADP <-> ATP + L-homoserine zwitterion  (intracellular)
   Genes: Mmcs_3894 or MetaCyc_GHQ8_3935_MONOMER
   KEGG R01771

7. L-homoserine:NADP+ oxidoreductase, EC 1.1.1.3
   H(+) + L-aspartate 4-semialdehyde + NADPH <-> L-homoserine zwitterion + NADP(+)  (intracellular)
   Genes: Mmcs_3896 or MetaCyc_GHQ8_3937_MONOMER
   KEGG R01775

8. p-Cumic alcohol:NADP+ oxidoreductase, EC 1.2.1.8
   H2O + betaine aldehyde + NADP(+) <-> 2 H(+) + betaine + NADPH  (intracellular)
   Genes: Mmcs_0307 or Mmcs_1220 or Mmcs_2059 or Mmcs_2273 or Mmcs_2462 or Mmcs_4650
   KEGG R02566

9. p-cumic alcohol:NAD+ oxidoreductase, EC 1.2.1.3, 1.2.1.8
   H2O + betaine aldehyde + NAD(+) <-> 2 H(+) + NADH(2-) + betaine  (intracellular)
   Genes: Mmcs_0307 or Mmcs_1220 or Mmcs_2059 or Mmcs_2273 or Mmcs_2462 or Mmcs_4650 or MetaCyc_GHQ8_310_MONOMER or MetaCyc_GHQ8_1229_MONOMER or MetaCyc_GHQ8_2073_MONOMER or MetaCyc_GHQ8_2480_MONOMER or MetaCyc_GHQ8_2631_MONOMER or MetaCyc_GHQ8_4702_MONOMER
   KEGG R02565

10. Trimethylaminoacetate:L-homosysteine S-methyltransferase, EC 2.1.1.5
   homocysteine zwitterion + betaine <-> N,N-dimethylglycine zwitterion + L-methionine zwitterion  (intracellular)
   Genes: Mmcs_3149
   KEGG R02821

11. 3-Phospho-D-glycerate:NAD+ 2-oxidoreductase, EC 1.1.1.95
   H(+) + NADH(2-) + 3-phospho-hydroxypyruvate <-> 3-phospho-D-glycerate + NAD(+)  (intracellular)
   Genes: Mmcs_1910 or MetaCyc_GHQ8_1922_MONOMER
   KEGG R01513

12. 2-Phospho-D-glycerate 2,3-phosphomutase, EC 5.4.2.1, 5.4.2.4
   3-phospho-D-glycerate <-> 2-phospho-D-glycerate  (intracellular)
   Genes: Mmcs_0659 or Mmcs_1388 or Mmcs_3342 or Mmcs_3528 or Mmcs_4970 or Mmcs_5033 or MetaCyc_GHQ8_696_MONOMER or MetaCyc_GHQ8_3183_MONOMER or MetaCyc_GHQ8_3560_MONOMER or MetaCyc_GHQ8_4805_MONOMER or MetaCyc_GHQ8_5026_MONOMER or MetaCyc_GHQ8_5092_MONOMER or MetaCyc_GHQ8_664_MONOMER
   KEGG R01518

13. ATP:(R)-glycerate 3-phosphotransferase, EC 2.7.1.31
   H(+) + 3-phospho-D-glycerate + ADP <-> D-glycerate + ATP  (intracellular)
   Genes: Mmcs_2001 or MetaCyc_GHQ8_2015_MONOMER
   KEGG R01514

14. dihydrolipoylprotein:NAD+ oxidoreductase, EC 1.8.1.4
   H(+) + NADH(2-) + lipoylprotein <-> dihydrolipoylprotein + NAD(+)  (intracellular)
   Genes: Mmcs_0631 or Mmcs_1249
   KEGG R03815

15. S-aminomethyldihydrolipoylprotein:(6S)-tetrahydrofolate aminomethyltransferase (ammonia-forming), EC 2.1.2.10
   NH4(+) + dihydrolipoylprotein + (6R)-5,10-methylenetetrahydrofolate <-> (6S)-5,6,7,8-tetrahydrofolate + S(8)-aminomethyldihydrolipoylprotein  (intracellular)
   Genes: Mmcs_3309 or Mmcs_4131
   KEGG R04125

16. glycine:lipoylprotein oxidoreductase (decarboxylating and acceptor-aminomethylating), EC 1.4.4.2
   CO(2) + S(8)-aminomethyldihydrolipoylprotein <-> glycine + lipoylprotein  (intracellular)
   Genes: Mmcs_2840
   KEGG R03425

17. L-Allothreonine acetaldehyde-lyase, EC 4.1.2.48, 4.1.2.49, 4.1.2.5
   glycine + acetaldehyde <-> L-allothreonine zwitterion  (intracellular)
   Genes: Mmcs_5263
   KEGG R06171

18. sarcosine:oxygen oxidoreductase (demethylating), EC 1.5.3.1
   H2O + sarcosine + dioxygen <-> hydrogen peroxide + glycine + formaldehyde  (intracellular)
   Genes: Mmcs_2460 or MetaCyc_GHQ8_2478_MONOMER
   KEGG R00610

19. sarcosine:electron-transfer flavoprotein oxidoreductase (demethylating), EC 1.5.8.3
   H2O + Electron-transferring flavoprotein + sarcosine <-> a reduced electron-transfer flavoprotein + glycine + formaldehyde  (intracellular)
   Genes: Mmcs_2460
   KEGG R00611

20. 5,10-Methylenetetrahydrofolate:glycine hydroxymethyltransferase, EC 2.1.2.1
   (6R)-5,10-methylenetetrahydrofolate + H2O + glycine <-> L-serine + (6S)-5,6,7,8-tetrahydrofolate  (intracellular)
   Genes: Mmcs_4131 or Mmcs_3309 or MetaCyc_GHQ8_4173_MONOMER
   KEGG R00945

21. L-serine hydro-lyase (adding homocysteine; L-cystathionine-forming), EC 4.2.1.22
   H2O + L-cystathionine dizwitterion <-> homocysteine zwitterion + L-serine  (intracellular)
   Genes: Mmcs_4149 or MetaCyc_GHQ8_4191_MONOMER
   KEGG R01290

22. O-phospho-L-serine phosphohydrolase, EC 3.1.3.2, 3.1.3.26, 3.1.3.3, 3.1.3.8
   H2O + O-phospho-L-serine <-> L-serine + phosphate  (intracellular)
   Genes: Mmcs_1853 or Mmcs_5506 or MetaCyc_GHQ8_5566_MONOMER or MetaCyc_GHQ8_1865_MONOMER
   KEGG R00582

23. L-serine ammonia-lyase, EC 4.2.1.13, 4.3.1.15, 4.3.1.17, 4.3.1.19
   NH4(+) + pyruvate <-> L-serine  (intracellular)
   Genes: Mmcs_3083
   KEGG R00220

24. CDP-diacylglycerol:L-serine 3-phosphatidyltransferase, EC 2.7.8.8
   H(+) + CMP + 3-sn-phosphatidyl-L-serine <-> a CDP-diacylglycerol + L-serine  (intracellular)
   Genes: Mmcs_0593 or MetaCyc_GHQ8_598_MONOMER
   KEGG R01800

25. L-serine hydro-lyase [adding 1-C-(indol-3-yl)glycerol 3-phosphate; L-tryptophan and glyceraldehyde-3-phosphate-forming], EC 4.2.1.20
   H2O + D-glyceraldehyde 3-phosphate + L-tryptophan zwitterion <-> L-serine + (1S,2R)-1-C-(indol-3-yl)glycerol 3-phosphate(2-)  (intracellular)
   Genes: Mmcs_2591 or Mmcs_3049 or Mmcs_3050 or MetaCyc_GHQ8_2609_MONOMER or MetaCyc_GHQ8_3075_MONOMER or MetaCyc_GHQ8_3076_MONOMER
   KEGG R02722

26. L-serine hydro-lyase (adding hydrogen sulfide, L-cysteine-forming), EC 4.2.1.22, 4.4.1.1
   H2O + L-cysteine zwitterion <-> H(+) + L-serine + hydrogen sulfide  (intracellular)
   Genes: Mmcs_4149
   KEGG R00891

27. L-Serine:glyoxylate aminotransferase, EC 2.6.1.45
   L-serine + glyoxylate <-> glycine + 3-hydroxypyruvate  (intracellular)
   Genes: Mmcs_4131
   KEGG R00588

28. L-threonine acetaldehyde-lyase (glycine-forming), EC 4.1.2.48, 4.1.2.5
   glycine + acetaldehyde <-> L-threonine zwitterion  (intracellular)
   Genes: Mmcs_5263 or MetaCyc_GHQ8_5323_MONOMER
   KEGG R00751

29. L-threonine ammonia-lyase (2-oxobutanoate-forming), EC 4.3.1.19
   NH4(+) + 2-oxobutanoate <-> L-threonine zwitterion  (intracellular)
   Genes: Mmcs_3083 or MetaCyc_GHQ8_3109_MONOMER
   KEGG R00996

30. O-phospho-L-homoserine phosphate-lyase (adding water;L-threonine-forming), EC 4.2.3.1, 4.2.99.2
   O-phosphonato-L-homoserine(2-) + H2O <-> L-threonine zwitterion + phosphate  (intracellular)
   Genes: Mmcs_3895 or MetaCyc_GHQ8_3936_MONOMER
   KEGG R01466

31. L-threonine:NAD+ oxidoreductase, EC 1.1.1.103
   2 H(+) + NADH(2-) + L-2-amino-3-oxobutanoate <-> L-threonine zwitterion + NAD(+)  (intracellular)
   KEGG R01465

32. R08557, EC 1.1.1.-, 1.1.1.1, 1.1.99.1
   H(+) + NADH(2-) + betaine aldehyde <-> NAD(+) + choline  (intracellular)
   Genes: Mmcs_2628
   KEGG R08557

33. choline:acceptor 1-oxidoreductase, EC 1.1.99.1
   choline + an oxidized electron acceptor <-> AH2 + betaine aldehyde  (intracellular)
   Genes: Mmcs_2628
   KEGG R01025

34. R08558, EC 1.1.1.-, 1.1.1.1
   H(+) + betaine aldehyde + NADPH <-> NADP(+) + choline  (intracellular)
   Genes: Mmcs_2628
   KEGG R08558

35. glycine:oxygen oxidoreductase (deaminating), EC 1.4.3.19, 1.4.3.3
   H2O + glycine + dioxygen <-> NH4(+) + hydrogen peroxide + glyoxylate  (intracellular)
   Genes: MetaCyc_GHQ8_550_MONOMER
   KEGG R00366

36. L-cystathionine cysteine-lyase (deaminating; 2-oxobutanoate-forming), EC 4.4.1.1
   H2O + L-cystathionine dizwitterion <-> NH4(+) + 2-oxobutanoate + L-cysteine zwitterion  (intracellular)
   Genes: Mmcs_1928 or MetaCyc_GHQ8_1942_MONOMER or MetaCyc_GHQ8_4188_MONOMER
   KEGG R01001

37. aminoacetone:oxygen oxidoreductase(deaminating), EC 1.4.3.21, 1.4.3.4
   NH4(+) + hydrogen peroxide + methylglyoxal <-> ammonioacetone + H2O + dioxygen  (intracellular)
   Genes: Mmcs_1556 or Mmcs_2000 or MetaCyc_GHQ8_2014_MONOMER
   KEGG R02529

38. R08050, EC 1.14.11.-
   2-oxoglutarate + ectoine zwitterion + dioxygen <-> 5-hydroxyectoine + CO(2) + succinate(2-)  (intracellular)
   Genes: Mmcs_4193
   KEGG R08050

39. 3-Phosphoserine:2-oxoglutarate aminotransferase, EC 2.6.1.52
   2-oxoglutarate + O-phospho-L-serine <-> 3-phospho-hydroxypyruvate + L-glutamate  (intracellular)
   Genes: Mmcs_4464 or MetaCyc_GHQ8_4510_MONOMER
   KEGG R04173

40. ATP:L-aspartate 4-phosphotransferase, EC 2.7.2.4
   ATP + L-aspartate(1-) <-> 4-phosphonato-L-aspartic acid(2-) + ADP  (intracellular)
   Genes: Mmcs_4889 or MetaCyc_GHQ8_4943_MONOMER
   KEGG R00480

41. Creatine amidinohydrolase, EC 3.5.3.3
   H2O + creatine zwitterion <-> urea + sarcosine  (intracellular)
   KEGG R01566